Pathway: Arginine and proline metabolism - Thalassotalea sp. LPB0316
KEGG pathway thab00330
Organism: Thalassotalea sp. LPB0316 (Prokaryotes > Bacteria > other Gammaproteobacteria > Thalassotalea)
The steps and any description are KEGG's general ones. This genome's genes are matched to them by orthology.
Class: Metabolism > Amino acid metabolism

Polyamine biosynthesis, arginine => agmatine => putrescine => spermidine (module M00133, complete in this genome):
1. L-Arginine => Agmatine. L-Arginine <=> Agmatine + CO2 (R00566, EC 4.1.1.19). Catalysed by arginine decarboxylase: speA (LP316_02950), speA (LP316_05850), LP316_05860.
2. Agmatine => Putrescine. Agmatine + H2O <=> Putrescine + Urea (R01157, EC 3.5.3.11). Catalysed by agmatinase: speB (LP316_05845).
3. New starting compound: S-Adenosyl-L-methionine => S-Adenosylmethioninamine. S-Adenosyl-L-methionine + H+ <=> S-Adenosylmethioninamine + CO2 (R00178, EC 4.1.1.50). Catalysed by S-adenosylmethionine decarboxylase: speD (LP316_01945).
4. S-Adenosylmethioninamine + Putrescine => Spermidine. S-Adenosylmethioninamine + Putrescine <=> 5'-Methylthioadenosine + Spermidine (R01920, EC 2.5.1.16). Catalysed by spermidine synthase: LP316_01850, speE (LP316_02945), LP316_06445.

Proline biosynthesis, glutamate => proline (module M00015, complete in this genome):
1. L-Glutamate => L-Glutamyl 5-phosphate. ATP + L-Glutamate <=> ADP + L-Glutamyl 5-phosphate (R00239, EC 2.7.2.11). Catalysed by glutamate 5-kinase: proB (LP316_02940).
2. L-Glutamyl 5-phosphate => L-Glutamate 5-semialdehyde. L-Glutamate 5-semialdehyde + Orthophosphate + NADP+ <=> L-Glutamyl 5-phosphate + NADPH + H+ (R03313, EC 1.2.1.41). Catalysed by glutamate-5-semialdehyde dehydrogenase: LP316_02935.
3. L-Glutamate 5-semialdehyde <=> (S)-1-Pyrroline-5-carboxylate. L-Glutamate 5-semialdehyde <=> (S)-1-Pyrroline-5-carboxylate + H2O (R03314). Non-enzymatic.
4. (S)-1-Pyrroline-5-carboxylate <=> L-Proline. L-Proline + NADP+ <=> (S)-1-Pyrroline-5-carboxylate + NADPH + H+ (R01251, EC 1.5.1.2). Catalysed by pyrroline-5-carboxylate reductase: LP316_15620.

Proline degradation, proline => glutamate (module M00970, complete in this genome):
1. L-Proline => (S)-1-Pyrroline-5-carboxylate. L-Proline + Quinone <=> (S)-1-Pyrroline-5-carboxylate + Hydroquinone (R01253, EC 1.5.5.2). Catalysed by RHH-type transcriptional regulator, proline utilization regulon repressor / proline dehydrogenase / delta 1-pyrroline-5-carboxylate dehydrogenase: putA (LP316_04750).
2. (S)-1-Pyrroline-5-carboxylate <=> L-Glutamate 5-semialdehyde. L-Glutamate 5-semialdehyde <=> (S)-1-Pyrroline-5-carboxylate + H2O (R03314). Non-enzymatic.
3. L-Glutamate 5-semialdehyde => L-Glutamate. L-Glutamate 5-semialdehyde + NADP+ + H2O <=> L-Glutamate + NADPH + H+ (R13148, EC 1.2.1.88). Catalysed by RHH-type transcriptional regulator, proline utilization regulon repressor / proline dehydrogenase / delta 1-pyrroline-5-carboxylate dehydrogenase: putA.

Arginine succinyltransferase pathway, arginine => glutamate (module M00879, partly present):
1. L-Arginine => N2-Succinyl-L-arginine. Succinyl-CoA + L-Arginine <=> CoA + N2-Succinyl-L-arginine (R00832, EC 2.3.1.109). Catalysed by arginine N-succinyltransferase: astA (LP316_01920).
2. N2-Succinyl-L-arginine => N2-Succinyl-L-ornithine. N2-Succinyl-L-arginine + 2 H2O <=> N2-Succinyl-L-ornithine + CO2 + 2 Ammonia (R04189, EC 3.5.3.23). Catalysed by succinylarginine dihydrolase: astB (LP316_09680).
3. N2-Succinyl-L-ornithine => N-Succinyl-L-glutamate 5-semialdehyde. Reaction R04217. No gene is listed for this step.
4. N-Succinyl-L-glutamate 5-semialdehyde => N-Succinyl-L-glutamate. N-Succinyl-L-glutamate 5-semialdehyde + NAD+ + H2O <=> N-Succinyl-L-glutamate + NADH + H+ (R05049, EC 1.2.1.71). Catalysed by succinylglutamic semialdehyde dehydrogenase: astD (LP316_01925).
5. N-Succinyl-L-glutamate => L-Glutamate. N-Succinyl-L-glutamate + H2O <=> L-Glutamate + Succinate (R00411, EC 3.5.1.96). Catalysed by succinylglutamate desuccinylase: astE (LP316_08155).

Further reactions:
(S)-1-Pyrroline-5-carboxylate <=> L-Proline. L-Proline + NAD+ <=> (S)-1-Pyrroline-5-carboxylate + NADH + H+ (R01248, EC 1.5.1.2). Catalysed by pyrroline-5-carboxylate reductase: LP316_15620.
N-Carbamoylputrescine => Putrescine. N-Carbamoylputrescine + H2O <=> Putrescine + CO2 + Ammonia (R01152, EC 3.5.1.53). Catalysed by N-carbamoylputrescine amidase: LP316_09985.
L-Glutamate 5-semialdehyde => L-Glutamate. L-Glutamate 5-semialdehyde + NAD+ + H2O <=> L-Glutamate + NADH + H+ (R00245, EC 1.2.1.88). Catalysed by RHH-type transcriptional regulator, proline utilization regulon repressor / proline dehydrogenase / delta 1-pyrroline-5-carboxylate dehydrogenase: putA.
(S)-1-Pyrroline-5-carboxylate => L-Glutamate. (S)-1-Pyrroline-5-carboxylate + NAD+ + 2 H2O <=> L-Glutamate + NADH + H+ (R00707, EC 1.2.1.88). Catalysed by RHH-type transcriptional regulator, proline utilization regulon repressor / proline dehydrogenase / delta 1-pyrroline-5-carboxylate dehydrogenase: putA.
L-1-Pyrroline-3-hydroxy-5-carboxylate => Hydroxyproline. Hydroxyproline + NAD+ <=> L-1-Pyrroline-3-hydroxy-5-carboxylate + NADH + H+ (R03291, EC 1.5.1.2). Catalysed by pyrroline-5-carboxylate reductase: LP316_15620.
L-1-Pyrroline-3-hydroxy-5-carboxylate => Hydroxyproline. Hydroxyproline + NADP+ <=> L-1-Pyrroline-3-hydroxy-5-carboxylate + NADPH + H+ (R03293, EC 1.5.1.2). Catalysed by pyrroline-5-carboxylate reductase: LP316_15620.
L-4-Hydroxyglutamate semialdehyde => L-erythro-4-Hydroxyglutamate. L-erythro-4-Hydroxyglutamate + NADH + H+ <=> L-4-Hydroxyglutamate semialdehyde + NAD+ + H2O (R05051, EC 1.2.1.88). Catalysed by RHH-type transcriptional regulator, proline utilization regulon repressor / proline dehydrogenase / delta 1-pyrroline-5-carboxylate dehydrogenase: putA.
L-erythro-4-Hydroxyglutamate => (4R)-4-Hydroxy-2-oxoglutarate. L-erythro-4-Hydroxyglutamate + 2-Oxoglutarate <=> (4R)-4-Hydroxy-2-oxoglutarate + L-Glutamate (R05052, EC 2.6.1.1). Catalysed by aspartate aminotransferase: LP316_02810.
L-1-Pyrroline-3-hydroxy-5-carboxylate => L-erythro-4-Hydroxyglutamate. L-1-Pyrroline-3-hydroxy-5-carboxylate + NAD+ + 2 H2O <=> L-erythro-4-Hydroxyglutamate + NADH + H+ (R04444, EC 1.2.1.88). Catalysed by RHH-type transcriptional regulator, proline utilization regulon repressor / proline dehydrogenase / delta 1-pyrroline-5-carboxylate dehydrogenase: putA.
L-1-Pyrroline-3-hydroxy-5-carboxylate => L-erythro-4-Hydroxyglutamate. L-1-Pyrroline-3-hydroxy-5-carboxylate + NADP+ + 2 H2O <=> L-erythro-4-Hydroxyglutamate + NADPH + H+ (R04445, EC 1.2.1.88). Catalysed by RHH-type transcriptional regulator, proline utilization regulon repressor / proline dehydrogenase / delta 1-pyrroline-5-carboxylate dehydrogenase: putA.
Peptide => L-Proline. Peptide + H2O <=> L-Proline + Peptide (R00135, EC 3.4.11.5). Catalysed by proline iminopeptidase: pip (LP316_01475).

Modules complete in this genome:
Polyamine biosynthesis, arginine => agmatine => putrescine => spermidine (M00133)
Proline biosynthesis, glutamate => proline (M00015)
Proline degradation, proline => glutamate (M00970)
